One subsystem of EMBL GEMs Propionibacterium acidifaciens DSM 21887, a genome-scale metabolic model of Propionibacterium acidifaciens DSM 21887: 6 reactions and 3 genes.
The model file names no subsystems; reactions are grouped by the subsystem or pathway that their identifiers have in BiGG, VMH, KEGG or MetaCyc, so a group may be only a fragment of its pathway.

1. Acetyl CoA C acyltransferase  decanoyl CoA, EC 2.3.1.16
   Acetyl-CoA + Decanoyl CoA <-> 3-Oxododecanoyl-CoA + CoA  (cytosol)

2. Acetyl CoA C acyltransferase  dodecanoyl CoA
   Acetyl-CoA + Dodecanoyl CoA n C120CoA <-> 3-Oxotetradecanoyl-CoA + CoA  (cytosol)

3. Acyl CoA dehydrogenase  2 methylbutnoyl CoA, EC 1.3.99.2
   O2 + 2 2-Methylbutanoyl-CoA -> 2 H2O + 2 Trans-2-Methylbut-2-enoyl-CoA  (cytosol)
   Genes: WP_028706047.1

4. Acyl CoA dehydrogenase  decanoyl CoA, EC 1.1.1, 1.3.99.3
   NAD+ + Decanoyl CoA <-> Trans-Dec-2-enoyl-CoA + H+ + NADH  (cytosol)
   Genes: WP_028706047.1

5. Acyl CoA dehydrogenase  dodecanoyl CoA
   NAD+ + Dodecanoyl CoA n C120CoA <-> H+ + NADH + Trans Dodec 2 enoyl CoA  (cytosol)
   Genes: WP_028706047.1

6. B-ketoacyl synthetase (n-C14:0), EC 2.3.1.41
   Acetyl-CoA + 17 H+ + 6 Malonyl-CoA + 12 NADPH -> 6 CO2 + 7 CoA + 5 H2O + 12 NADP+ + Tetradecanoate (n-C14:0)  (cytosol)
   Genes: EGX94_RS06445 and WP_051245618.1

Subsystem: Lipids